Mycolic acid biosynthesis - Cupriavidus sp. Agwp_2
KEGG pathway cupa00074
Organism: Cupriavidus sp. Agwp_2 (Prokaryotes > Bacteria > Betaproteobacteria > Cupriavidus)
Genes are placed on KEGG's reference pathway by orthology. The organism may not use every step.
Class: Metabolism > Lipid metabolism

Reactions:
* Acetyl-CoA => Malonyl-CoA. ATP + Acetyl-CoA + HCO3- <=> ADP + Orthophosphate + Malonyl-CoA (R00742, EC 6.4.1.2). Catalysed by acetyl-CoA/propionyl-CoA/long-chain acyl-CoA carboxylase, biotin carboxylase, biotin carboxyl carrier protein: LPA45_07605.
* Malonyl-CoA + Acyl-carrier protein => Malonyl-[acyl-carrier protein]. Malonyl-CoA + Acyl-carrier protein <=> CoA + Malonyl-[acyl-carrier protein] (R01626, EC 2.3.1.39). Catalysed by [acyl-carrier-protein] S-malonyltransferase: fabD (LPA45_11825).
* Very-long-chain acyl-CoA => Very-long-chain alpha-carboxyacyl-CoA. ATP + Very-long-chain acyl-CoA + HCO3- <=> ADP + Orthophosphate + Very-long-chain alpha-carboxyacyl-CoA (R13256, EC 6.4.1.-). Catalysed by acetyl-CoA/propionyl-CoA/long-chain acyl-CoA carboxylase, biotin carboxylase, biotin carboxyl carrier protein: LPA45_07605.
* Apo-[acyl-carrier protein] => Acyl-carrier protein. CoA + Apo-[acyl-carrier protein] <=> Adenosine 3',5'-bisphosphate + Acyl-carrier protein (R01625, EC 2.7.8.7). Catalysed by holo-[acyl-carrier protein] synthase: acpS (LPA45_11740).

Other genes on the map:
* acpP (LPA45_11815): (GenBank) acyl carrier protein [K02078]
* LPA45_17865: phosphopantetheine-binding protein [K02078]
